Cardiolipin Biosynthesis CL(17:0/14:0/17:0/14:0) (SMP0668786)

Organism: Escherichia coli (strain ATCC 8739 / DSM 1576 / Crooks)
Category: Metabolite Pathway / Metabolic

Description:
Phospholipids are membrane components in E. coli. The major phospholipids of E. coli are phosphatidylethanolamine, phosphatidylglycerol, and cardiolipin. All phospholipids contain sn-glycerol-3-phosphate esterified with fatty acids at the sn-1 and sn-2 positions. The reaction starts from a glycerone phosphate (dihydroxyacetone phosphate) produced in glycolysis. The glycerone phosphate is transformed into an sn-glycerol 3-phosphate (glycerol 3 phosphate) by NADPH-driven glycerol-3-phosphate dehydrogenase. sn-Glycerol 3-phosphate is transformed to a 1-acyl-sn-glycerol 3-phosphate (lysophosphatidic acid). This can be achieved by an sn-glycerol-3-phosphate acyltransferase that interacts either with a long-chain acyl-CoA or with an acyl-[acp]. The 1-acyl-sn-glycerol 3-phosphate is transformed into a 1,2-diacyl-sn-glycerol 3-phosphate (phosphatidic acid) through a 1-acylglycerol-3-phosphate O-acyltransferase. This compound is then converted into a CPD-diacylglycerol through a CTP phosphatidate cytididyltransferase. CPD-diacylglycerol can be transformed either into an L-1-phosphatidylserine or an L-1-phosphatidylglycerol-phosphate through a phosphatidylserine synthase or a phosphatidylglycerophosphate synthase, respectively. The L-1-phosphatidylserine transforms into L-1-phosphatidylethanolamine through a phosphatidylserine decarboxylase. On the other hand, L-1-phosphatidylglycerol-phosphate gets transformed into an L-1-phosphatidyl-glycerol through a phosphatidylglycerophosphatase. These 2 products combine to produce a cardiolipin and an ethanolamine. The L-1 phosphatidyl-glycerol can also interact with cardiolipin synthase resulting in a glycerol and a cardiolipin.

References:
PMID 8041620, PMID 9278503, PMID 16738553, PMID 10074094, PMID 6251087, PMID 6997313, PMID 1557036, PMID 2995358, PMID 2002065, PMID 9205837, PMID 3042771, PMID 7610040, PMID 3003065, PMID 8195097, PMID 9097040, PMID 2846511, PMID 8940025